Transport in Gardnerella vaginalis
Subsystem of 2702.103 (emmamglass/bacterialvaginosis_interactions), a genome-scale metabolic model of Gardnerella vaginalis. It holds 64 reactions.
The model file names no subsystems; reactions are grouped by the subsystem or pathway that their identifiers have in BiGG, VMH, KEGG or MetaCyc, so a group may be only a fragment of its pathway.

- L-alanine-D-glutamate-meso-2,6-diaminoheptanedioate-D-alanine [extracellular] <=> L-alanine-D-glutamate-meso-2,6-diaminoheptanedioate-D-alanine [cytosol]. LalaDgluMdapDala (pentapeptide) transport via diffusion (extracellular to periplasm), no gene assigned.
- L-ala-L-his [extracellular] <=> L-ala-L-his [cytosol]. Dipeptide transport (ala-his), no gene assigned.
- 2 fe3 [extracellular] + methymenaquinol 7 [extracellular] <=> 2 Fe2+ [cytosol] + methylmenaquinone 7 [cytosol] + 2 H+ [cytosol]. Fe (III) Reductase (methylmenaquinone 7: 2H per 2 e-), no gene assigned.
- Sulfite [extracellular] + 3 methymenaquinol 7 [extracellular] <=> 3 H2O [cytosol] + H2S [cytosol] + 3 methylmenaquinone 7 [cytosol]. Sulfite Reductase (methylmenaquinone), no gene assigned.
- 2 Co3+ [extracellular] + methymenaquinol 7 [extracellular] <=> 2 H+ [cytosol] + 2 Co2+ [cytosol] + methylmenaquinone 7 [cytosol]. Co(III) Reductase: S. oneidensis, no gene assigned.
- H+ [extracellular] + Citrate [extracellular] + Co2+ [extracellular] <=> H+ [cytosol] + Citrate [cytosol] + Co2+ [cytosol]. citrate transport in via Co complex, no gene assigned.
- Oxaloacetate [extracellular] + H+ [extracellular] + Citrate [extracellular] <=> Citrate [cytosol] + Oxaloacetate [cytosol] + H+ [cytosol]. JM_Cre_733, no gene assigned.
- Oxaloacetate [extracellular] + L-Malate [extracellular] <=> Oxaloacetate [cytosol] + L-Malate [cytosol]. malate/oxaloacetate shuttle, no gene assigned.
- Tetrathionate [extracellular] + methymenaquinol 7 [extracellular] <=> 2 H2S2O3 [cytosol] + methylmenaquinone 7 [cytosol]. Tetrathionate Reductase, no gene assigned.
- Selenocysteine [extracellular] <=> Selenocysteine [cytosol]. TRANS-RXN0-480.cp, no gene assigned.
- Quinolinate [extracellular] <=> Quinolinate [cytosol]. Quinolinate reversible mitochondrial transport, no gene assigned.
- Mn2+ [extracellular] <=> Mn2+ [cytosol]. manganese transport in via permease (no H+), no gene assigned.
- tetracosanoate [extracellular] <=> tetracosanoate [cytosol]. fatty acid peroxisomal transport, no gene assigned.
- Sphinganine 1-phosphate [extracellular] <=> Sphinganine 1-phosphate [cytosol]. sphinganine 1-phosphate endoplasmic reticular transport, no gene assigned.
- K+ [extracellular] <=> K+ [cytosol]. Potassium uptake (EC 1.A.1.-.-), no gene assigned.
- Farnesyldiphosphate [extracellular] <=> Farnesyldiphosphate [cytosol]. farnesyl diphosphate transport (mitochondrial), no gene assigned.
- Acetyl-ACP [extracellular] <=> Acetyl-ACP [cytosol]. Acyl-[acyl-carrier-protein] transporter, mitochondrial, no gene assigned.
- Supraene [extracellular] <=> Supraene [cytosol]. squalene endoplamic reticular transport, no gene assigned.
- Selenite [extracellular] + H2O [extracellular] + ATP [cytosol] <=> ADP [cytosol] + Phosphate [cytosol] + H+ [cytosol] + Selenite [cytosol]. TRANS-RXN0-479.cp, no gene assigned.
- 3MOP [extracellular] <=> 3MOP [cytosol]. 3-Methyl-2-oxopentanoate transport, diffusion, mitochondrial, no gene assigned.
- L-Prolinylglycine [extracellular] <=> L-Prolinylglycine [cytosol]. L-Prolinylglycine transport via diffusion (extracellular to periplasm), no gene assigned.
- Ca2+ [extracellular] <=> Ca2+ [cytosol]. calcium (Ca+2) transport via diffusion (extracellular to periplasm), no gene assigned.
- Catechol [extracellular] <=> Catechol [cytosol]. catechol transport via diffusion (extracellular to periplasm), no gene assigned.
- Ala-Ala [extracellular] <=> Ala-Ala [cytosol]. D-alanyl-D-alanine (DalaDala) transport via diffusion (extracellular to periplasm), no gene assigned.
- L-ala-L-leu [extracellular] <=> L-ala-L-leu [cytosol]. Dipeptide transport (ala-leu), no gene assigned.
- Selenate [extracellular] + H2O [extracellular] + ATP [cytosol] <=> ADP [cytosol] + Phosphate [cytosol] + H+ [cytosol] + Selenate [cytosol]. TRANS-RXN0-478.cp, no gene assigned.
- UDP-N-acetylglucosamine [extracellular] <=> UDP-N-acetylglucosamine [cytosol]. UDP-N-acetyl-D-glucosamine transport via diffusion (extracellular to periplasm), no gene assigned.
- Malonyl-CoA [extracellular] <=> Malonyl-CoA [cytosol]. -, no gene assigned.
- Celloheptaose [extracellular] <=> Celloheptaose [cytosol]. Trans-Rxnavi-26433.Ce.Brachyexp.Cpd0-1133_Cpd0-1133, no gene assigned.
- Mg [extracellular] <=> Mg [cytosol]. magnesium (Mg+2) transport via diffusion (extracellular to periplasm) (EC 1.A.35.-.-), no gene assigned.
- H+ [extracellular] + Sulfite [extracellular] <=> H+ [cytosol] + Sulfite [cytosol]. sulfate transport exchange via proton symport, no gene assigned.
- Farnesylfarnesylgeraniol [extracellular] <=> Farnesylfarnesylgeraniol [cytosol]. all-trans-Octaprenyl diphosphate, no gene assigned.
- hexadecanoyl-acp [extracellular] <=> hexadecanoyl-acp [cytosol]. Acyl-[acyl-carrier-protein] transporter, mitochondrial, no gene assigned.
- fructoselysine [extracellular] + H+ [extracellular] <=> fructoselysine [cytosol] + H+ [cytosol]. Fructoselysine transport via proton symport (periplasm), no gene assigned.
- 3-Methyl-2-oxobutanoate [extracellular] <=> 3-Methyl-2-oxobutanoate [cytosol]. rxn11316, no gene assigned.
- 2 NADPH [cytosol] + O2 [cytosol] + 14 H+ [cytosol] => 2 H2O [extracellular] + 2 NADP [cytosol] + 12 H+ [extracellular]. Light_rxn_1, no gene assigned.
- L-met-L-ala [extracellular] <=> L-met-L-ala [cytosol]. Dipeptide transport (met-ala), no gene assigned.
- dAMP [extracellular] <=> dAMP [cytosol]. dAMP transport via diffusion (extracellular to periplasm), no gene assigned.
- FADH2 [extracellular] <=> FADH2 [cytosol]. Intracellular_FADH2_transport, no gene assigned.
- Tetradecenoyl-CoA [extracellular] + H2O [extracellular] + ATP [cytosol] <=> ADP [cytosol] + Phosphate [cytosol] + H+ [cytosol] + Tetradecenoyl-CoA [cytosol]. fatty acid peroxisomal transport via ABC system, no gene assigned.
- Dethiobiotin [extracellular] <=> Dethiobiotin [cytosol]. Transport of dethiobiotin, mitochondrial, no gene assigned.
- L-ala-L-gln [extracellular] <=> L-ala-L-gln [cytosol]. Dipeptide transport (ala-gln), no gene assigned.
- 5-Methyltetrahydrofolate [extracellular] <=> 5-Methyltetrahydrofolate [cytosol]. 5-Methyltetrahydrofolate mitochondrial transport via diffusion, no gene assigned.
- TPP [extracellular] <=> TPP [cytosol]. Mitochondrial thiamine pyrophosphate carrier 1, no gene assigned.
- 2 Cl- [extracellular] + H+ [extracellular] <=> H+ [cytosol] + 2 Cl- [cytosol]. Chloride/Proton Antiport, no gene assigned.
- L-Threonine [extracellular] + Na+ [extracellular] <=> L-Threonine [cytosol] + Na+ [cytosol]. L-threonine  via sodium symport (periplasm), no gene assigned.
- 2 L-Methionine [extracellular] + 2 H+ [extracellular] <=> 2 L-Methionine [cytosol] + 2 H+ [cytosol]. Cotransport of L-methionine and H+, no gene assigned.
- L-Glutamate [extracellular] + L-Aspartate [extracellular] <=> L-Glutamate [cytosol] + L-Aspartate [cytosol]. aspartate-glutamate peroxisomal shuttle, no gene assigned.
- L-Glutamate [extracellular] + L-Proline [extracellular] <=> L-Glutamate [cytosol] + L-Proline [cytosol]. -, no gene assigned.
- L-Tryptophan [extracellular] <=> L-Tryptophan [cytosol]. tryptophan uptake, no gene assigned.
- L-Arginine [extracellular] + L-Glutamine [extracellular] <=> L-Arginine [cytosol] + L-Glutamine [cytosol]. sodium independent glutamine/arginine exchange, no gene assigned.
- L-Isoleucine [extracellular] + Na+ [extracellular] <=> L-Isoleucine [cytosol] + Na+ [cytosol]. L-Isoleucine Transport In Via Sodium Symport, no gene assigned.
- 2 H+ [extracellular] + 2 L-Histidine [extracellular] <=> 2 H+ [cytosol] + 2 L-Histidine [cytosol]. Cotransport of L-histidine and H+, no gene assigned.
- D-Glucose [extracellular] <=> D-Glucose [cytosol]. Galactose Transporter, no gene assigned.
- 2 L-Alanine [extracellular] + 2 H+ [extracellular] <=> 2 L-Alanine [cytosol] + 2 H+ [cytosol]. Cotransport of L-alanine and H+, no gene assigned.
- 2 L-Serine [extracellular] + 2 H+ [extracellular] <=> 2 L-Serine [cytosol] + 2 H+ [cytosol]. Cotransport of L-serine and H+, no gene assigned.
- L-Tyrosine [extracellular] + H+ [extracellular] <=> H+ [cytosol] + L-Tyrosine [cytosol]. Trans-Rxnbwi-115637.Ce.Maizeexp.Tyr_Tyr (EC 2.A.3.1.-), no gene assigned.
- L-Asparagine [extracellular] <=> L-Asparagine [cytosol]. Trans-Rxnbwi-115362.Ce.Maizeexp.Asn_Asn, no gene assigned.
- 2 Glycine [extracellular] + 2 H+ [extracellular] <=> 2 Glycine [cytosol] + 2 H+ [cytosol]. Cotransport of L-glycine and H+, no gene assigned.
- 2 H+ [extracellular] + 2 L-Leucine [extracellular] <=> 2 H+ [cytosol] + 2 L-Leucine [cytosol]. Cotransport of L-leucine and H+, no gene assigned.
- 2 H+ [extracellular] + 2 L-Cysteine [extracellular] <=> 2 H+ [cytosol] + 2 L-Cysteine [cytosol]. Cotransport of L-cysteine and H+, no gene assigned.
- L-Lysine [extracellular] + H+ [extracellular] <=> L-Lysine [cytosol] + H+ [cytosol]. L-Lysine Transport Out Via Proton Antiport Reversible, no gene assigned.
- 2 L-Phenylalanine [extracellular] + 2 H+ [extracellular] <=> 2 L-Phenylalanine [cytosol] + 2 H+ [cytosol]. Cotransport of L-phenylalanine and H+, no gene assigned.
- L-Valine [extracellular] + Na+ [extracellular] <=> L-Valine [cytosol] + Na+ [cytosol]. L-Valine Transport In Via Sodium Symport, no gene assigned.